Streptococcus thermophilus CNRZ1066 SEED model (ModelSEED/ProjectNotebooks): Proline Synthesis
Organism: Streptococcus thermophilus CNRZ1066
5 reactions and 4 genes.

1. ATP:L-glutamate 5-phosphotransferase (rxn00179), EC 2.7.2.11
   ATP + L-Glutamate + H+ ⇌ ADP + L-Glutamyl 5-phosphate  (cytosol)
   Genes: peg.316

2. L-Glutamate-5-semialdehyde:NADP+ 5-oxidoreductase (phosphorylationg) (rxn02373), EC 1.2.1.41
   NADPH + L-Glutamyl 5-phosphate → NADP + Phosphate + L-Glutamate5-semialdehyde  (cytosol)
   Genes: peg.315

3. L-Proline:NAD+ 5-oxidoreductase (rxn00929), EC 1.5.1.2
   NAD + L-Proline ⇌ NADH + H+ + 1-Pyrroline-5-carboxylate  (cytosol)
   Genes: peg.1153

4. L-Proline:NADP+ 5-oxidoreductase (rxn00931), EC 1.5.1.2
   NADP + L-Proline ⇌ NADPH + H+ + 1-Pyrroline-5-carboxylate  (cytosol)
   Genes: peg.1153

5. L-Glutamate:NADP+ oxidoreductase (deaminating) (rxn00184), EC 1.4.1.3
   H2O + NADP + L-Glutamate ⇌ NADPH + NH3 + 2-Oxoglutarate + H+  (cytosol)
   Genes: peg.1737

Genes: peg.316, peg.1153, peg.315, peg.1737